Alanine, aspartate and glutamate metabolism in Brucella melitensis bv. 1 str. 16M
Subsystem of KBase model GCF_000007125.1, a genome-scale metabolic model of Brucella melitensis bv. 1 str. 16M. It holds 13 reactions and 15 genes.
The model file names no subsystems; reactions are grouped by the subsystem or pathway that their identifiers have in BiGG, VMH, KEGG or MetaCyc, so a group may be only a fragment of its pathway.

1. (S)-1-pyrroline-5-carboxylate:NAD+ oxidoreductase (rxn00503_c0), EC 1.5.1.12
   2 H2O + NAD + 1-Pyrroline-5-carboxylate <-> NADH + L-Glutamate + H+  (cytosol)
   Genes: putA [BME_RS12945]
   KEGG R00707

2. L-glutamine:D-fructose-6-phosphate isomerase (deaminating) (rxn00555_c0), EC 2.6.1.16
   L-Glutamine + D-fructose-6-phosphate <-> L-Glutamate + D-Glucosamine phosphate  (cytosol)
   Genes: glmS [BME_RS13560]
   KEGG R00768

3. L-Glutamate:NAD+ oxidoreductase (deaminating) (rxn00182_c0), EC 1.4.1.2, 1.4.1.3, 1.4.1.4
   H2O + NAD + L-Glutamate <-> NADH + NH3 + 2-Oxoglutarate + H+  (cytosol)
   Genes: BME_RS01135
   KEGG R00243

4. L-Glutamate:NADP+ oxidoreductase (deaminating) (rxn00184_c0), EC 1.4.1.3, 1.4.1.4
   H2O + NADP + L-Glutamate <-> NADPH + NH3 + 2-Oxoglutarate + H+  (cytosol)
   Genes: BME_RS08560
   KEGG R00248

5. L-Aspartate:2-oxoglutarate aminotransferase (rxn00260_c0), EC 2.6.1.1
   2-Oxoglutarate + L-Aspartate <-> L-Glutamate + Oxaloacetate  (cytosol)
   Genes: BME_RS02590 and BME_RS03600
   KEGG R00355

6. L-Glutamate:ammonia ligase (ADP-forming) (rxn00187_c0), EC 6.3.1.2
   ATP + NH3 + L-Glutamate -> ADP + Phosphate + L-Glutamine + H+  (cytosol)
   Genes: glnA [BME_RS04880]
   KEGG R00253

7. L-Glutamine amidohydrolase (rxn00189_c0), EC 3.5.1.2, 3.5.1.38, 6.3.5.4
   H2O + L-Glutamine -> NH3 + L-Glutamate  (cytosol)
   Genes: BME_RS04830
   KEGG R00256

8. L-Glutamate:NADP+ oxidoreductase (transaminating) (rxn00085_c0), EC 1.4.1.13
   NADP + 2 L-Glutamate <-> NADPH + 2-Oxoglutarate + L-Glutamine + H+  (cytosol)
   Genes: BME_RS10385 and gltB [BME_RS10390]
   KEGG R00114

9. 2-(Nomega-L-arginino)succinate arginine-lyase (fumarate-forming) (rxn00802_c0), EC 4.3.2.1
   L-Argininosuccinate <-> L-Arginine + Fumarate  (cytosol)
   Genes: argH [BME_RS00400]
   KEGG R01086

10. L-Aspartate ammonia-lyase (rxn00347_c0), EC 3.5.1.38, 4.3.1.1
   L-Aspartate <-> NH3 + Fumarate  (cytosol)
   Genes: BME_RS00505
   KEGG R00490

11. L-Citrulline:L-aspartate ligase (AMP-forming) (rxn01434_c0), EC 6.3.4.5
   ATP + L-Aspartate + Citrulline <-> PPi + AMP + 2 H+ + L-Argininosuccinate  (cytosol)
   Genes: BME_RS09270
   KEGG R01954

12. L-Asparagine amidohydrolase (rxn00342_c0), EC 3.5.1.1, 3.5.1.38
   H2O + L-Asparagine -> NH3 + L-Aspartate  (cytosol)
   Genes: BME_RS00485 and BME_RS00495
   KEGG R00485

13. L-Aspartate:ammonia ligase (AMP-forming) (rxn00340_c0), EC 6.3.1.1, 6.3.5.4
   ATP + NH3 + L-Aspartate -> PPi + AMP + 2 H+ + L-Asparagine  (cytosol)
   KEGG R00483